TRPSYN-PWY, COMPLETE-ARO-PWY in an organism or community that the file does not name
Subsystem of Generated from BioCyc Pathway/Genome Database (SystemsBioinformatics/pub-data), a genome-scale metabolic model of an organism or community that the file does not name. It holds 6 reactions and 7 genes.
The model file names no subsystems; reactions are grouped by the subsystem or pathway that their identifiers have in BiGG, VMH, KEGG or MetaCyc, so a group may be only a fragment of its pathway.

1. Chorismate pyruvate-lyase (amino-accepting), EC 4.1.3.27
   chorismate + L-glutamine => anthranilate + pyruvate + H+ + L-glutamate  (CCO-CYTOSOL)
   Genes: (BP3263) or (BP3264)
   Note: BIOCYC: ANTHRANSYN-RXN

2. N-(5-Phospho-D-ribosyl)anthranilate:pyrophosphate, EC 2.4.2.18
   anthranilate + 5-phospho-alpha-D-ribose 1-diphosphate => N-(5-phosphoribosyl)-anthranilate + diphosphate  (CCO-CYTOSOL)
   Genes: BP3262
   Note: BIOCYC: PRTRANS-RXN

3. N-(5-Phospho-beta-D-ribosyl)anthranilate ketol-isomerase, EC 5.3.1.24
   N-(5-phosphoribosyl)-anthranilate => 1-(o-carboxyphenylamino)-1'-deoxyribulose 5'-phosphate  (CCO-CYTOSOL)
   Genes: BP1490
   Note: BIOCYC: PRAISOM-RXN

4. 1-(2-Carboxyphenylamino)-1-deoxy-D-ribulose-5-phosphate, EC 4.1.1.48
   1-(o-carboxyphenylamino)-1'-deoxyribulose 5'-phosphate + H+ => (1S,2R)-1-C-(indol-3-yl)glycerol 3-phosphate + CO2 + H2O  (CCO-CYTOSOL)
   Genes: BP3261
   Note: BIOCYC: IGPSYN-RXN

5. (1S,2R)-1-C-(indol-3-yl)glycerol 3-phosphate, EC 4.1.2.8
   (1S,2R)-1-C-(indol-3-yl)glycerol 3-phosphate => D-glyceraldehyde 3-phosphate + indole  (CCO-CYTOSOL)
   Genes: (BP3589) or (BP3590)
   Note: BIOCYC: RXN0-2381

6. L-Serine hydro-lyase (adding indoleglycerol-phosphate), EC 4.2.1.122
   L-serine + indole => H2O + L-tryptophan  (CCO-CYTOSOL)
   Genes: (BP3589) or (BP3590)
   Note: BIOCYC: RXN0-2382

Genes: BP3589, BP3590, BP1490, BP3263, BP3264, BP3262, BP3261